Pathway: Sulfur cycle - Ferriphaselus amnicola
KEGG pathway fam01320
Organism: Ferriphaselus amnicola (Prokaryotes > Bacteria > Betaproteobacteria > Ferriphaselus)
Genes are placed on KEGG's reference pathway by orthology. The organism may not use every step.
Only part of this genome's gene assignments is listed here.
Class: Pathway map

## Reactions
- Sulfate => Adenylyl sulfate. ATP + Sulfate <=> Diphosphate + Adenylyl sulfate (R00529, EC 2.7.7.4). Catalysed by bifunctional enzyme CysN/CysC: OYT1_ch2365; sulfate adenylyltransferase subunit 1: OYT1_ch1210; sulfate adenylyltransferase subunit 2: OYT1_ch1209, OYT1_ch2364.
- Adenylyl sulfate => 3'-Phosphoadenylyl sulfate. ATP + Adenylyl sulfate <=> ADP + 3'-Phosphoadenylyl sulfate (R00509, EC 2.7.1.25). Catalysed by bifunctional enzyme CysN/CysC: OYT1_ch2365.

## Modules complete in this genome
- Cysteine biosynthesis, serine => cysteine (M00021)
